AGORA2 Blautia gnavus ERR171257: Wood-Ljungdahl Pathway
Organism: Blautia gnavus ERR171257
6 reactions.

1. CODH/Acetyl-CoA synthase (Wood-Ljundahl), EC 2.3.1.169
   CO2 + CoA + Reduced ferredoxin + Methylcorrinoid iron sulfur protein → Acetyl-CoA + Corrinoid Iron sulfur protein + Oxidized ferredoxin + H2O + H+  (cytosol)

2. Methyltetrahydrofolate:corrinoid/iron-sulfur protein methyltransferase (MeTr), EC 2.1.1.258
   5-Methyltetrahydrofolate + Corrinoid Iron sulfur protein ⇌ Methylcorrinoid iron sulfur protein + 5,6,7,8-Tetrahydrofolate  (cytosol)

3. Formate Dehydrogenase(Ferredoxin dependent)
   CO2 + Reduced ferredoxin ⇌ Oxidized ferredoxin + Formate + H+  (cytosol)

4. Ferredoxin NADPH linked hydrogenase
   Reduced ferredoxin + H+ + NADPH ⇌ Oxidized ferredoxin + 2 Hydrogen + NADP+  (cytosol)

5. Ferredoxin NADH linked hydrogenase
   Reduced ferredoxin + H+ + NADH ⇌ Oxidized ferredoxin + 2 Hydrogen + NAD+  (cytosol)

6. 5,10-methylenetetrahydrofolate reductase (Ferredoxin) Electron bifurcating, EC 1.5.7.1
   Oxidized ferredoxin + 3 H+ + 5,10-Methylenetetrahydrofolate + 2 NADH ⇌ 5-Methyltetrahydrofolate + Reduced ferredoxin + 2 NAD+  (cytosol)